One carbon pool by folate in Lactiplantibacillus plantarum subsp. plantarum
Subsystem of Lactobacillus plantarum subsp. plantarum P-8 (Tjmoutinho/Lactobacillus), a genome-scale metabolic model of Lactiplantibacillus plantarum subsp. plantarum. It holds 11 reactions and 7 genes.
The model file names no subsystems; reactions are grouped by the subsystem or pathway that their identifiers have in BiGG, VMH, KEGG or MetaCyc, so a group may be only a fragment of its pathway.

reaction | equation | compartment | EC | gene rule | PMID
rxn00910_c: 5-methyltetrahydrofolate:NADP+ oxidoreductase | NADP + 5-Methyltetrahydrofolate <=> NADPH + H+ + 5-10-Methylenetetrahydrofolate | cytosol | 1.5.1.20 | 767468__SBML_DOT0SBML_DOT__peg_._1041 | -
rxn00907_c: 5,10-methylenetetrahydrofolate:NADP+ oxidoreductase | NADP + 5-10-Methylenetetrahydrofolate <=> NADPH + 5-10-Methenyltetrahydrofolate | cytosol | 1.5.1.5 | 767468__SBML_DOT0SBML_DOT__peg_._1215 and 767468__SBML_DOT0SBML_DOT__peg_._1215 | -
rxn01211_c: 5,10-Methenyltetrahydrofolate 5-hydrolase(decyclizing) | H2O + 5-10-Methenyltetrahydrofolate <=> H+ + 10-Formyltetrahydrofolate | cytosol | 3.5.4.9 | 767468__SBML_DOT0SBML_DOT__peg_._1377 or (767468__SBML_DOT0SBML_DOT__peg_._1215 and 767468__SBML_DOT0SBML_DOT__peg_._1215) | -
rxn00690_c: Formate:tetrahydrofolate ligase (ADP-forming) | ATP + Formate + Tetrahydrofolate <=> ADP + Phosphate + 10-Formyltetrahydrofolate | cytosol | 6.3.4.3 | 767468__SBML_DOT0SBML_DOT__peg_._1377 | -
rxn03005_c: rxn03005 | 2 H+ + Tetrahydrofolate + N-Formyl-GAR <=> H2O + 5-10-Methenyltetrahydrofolate + GAR | cytosol | 2.1.2.2 | 767468__SBML_DOT0SBML_DOT__peg_._2227 | -
rxn01652_c: S-Aminomethyldihydrolipoylprotein:(6S)-tetrahydrofolate aminomethyltransferase (ammonia-forming) | H2O + 5-10-Methenyltetrahydrofolate <=> H+ + 5-Formyltetrahydrofolate | cytosol | 2.1.2.10 | 767468__SBML_DOT0SBML_DOT__peg_._2227 | -
rxn02283_c: 5-Formyltetrahydrofolate:L-glutamate N-formiminotransferase | L-Glutamate + 5-Formyltetrahydrofolate <=> H+ + Tetrahydrofolate + N-Formyl-L-glutamate | cytosol | 2.1.2.5 | 767468__SBML_DOT0SBML_DOT__peg_._1231 | -
rxn00686_c: 5,6,7,8-Tetrahydrofolate:NADP+ oxidoreductase | NADP + Tetrahydrofolate <=> NADPH + H+ + Dihydrofolate | cytosol | 1.5.1.3 | 767468__SBML_DOT0SBML_DOT__peg_._1451 | -
rxn01602_c: Dihydrofolate:NADP+ oxidoreductase | NADP + Dihydrofolate <=> NADPH + H+ + Folate | cytosol | 1.5.1.3 | 767468__SBML_DOT0SBML_DOT__peg_._1451 | -
rxn01653_c: 5-Formyltetrahydrofolate cyclo-ligase (ADP-forming) | ATP + 5-Formyltetrahydrofolate => ADP + Phosphate + 5-10-Methenyltetrahydrofolate | cytosol | 6.3.3.2 | 767468__SBML_DOT0SBML_DOT__peg_._1189 | -
rxn04954_c: 5-methyltetrahydrofolate:NAD+ oxidoreductase | NAD + 5-Methyltetrahydrofolate <=> NADH + H+ + 5-10-Methylenetetrahydrofolate | cytosol | 1.5.1.20 | 767468__SBML_DOT0SBML_DOT__peg_._1041 | -

Genes: 767468__SBML_DOT0SBML_DOT__peg_._1041, 767468__SBML_DOT0SBML_DOT__peg_._1215, 767468__SBML_DOT0SBML_DOT__peg_._1231, 767468__SBML_DOT0SBML_DOT__peg_._1377, 767468__SBML_DOT0SBML_DOT__peg_._1189, 767468__SBML_DOT0SBML_DOT__peg_._2227, 767468__SBML_DOT0SBML_DOT__peg_._1451